Organism: Caenorhabditis elegans
Category: Metabolic

Description:
A triglyceride (TG, triacylglycerol, TAG, or triacylglyceride) is an ester derived from glycerol and three fatty acids. Triglycerides are the main constituents of body fat in humans and other animals, as well as vegetable fat (Wikipedia). De novo biosynthesis of triglycerides is also known as the phosphatidic acid pathway. All membrane-localized enzymes are coloured dark green in the image. First, dihydroxyacetone phosphate (or glycerone phosphate) from glycolysis is used by the cytoplasmic enzyme glycerol-3-phosphate dehydrogenase [NAD(+)] to synthesize sn-glycerol 3-phosphate. Second, the mitochondrial outer membrane enzyme glycerol-3-phosphate acyltransferase esterifies an acyl-group to the sn-1 position of sn-glycerol 3-phosphate to form 1-acyl-sn-glycerol 3-phosphate (lysophosphatidic acid or LPA). The next three steps are localized to the endoplasmic reticulum membrane. The enzyme 1-acyl-sn-glycerol-3-phosphate acyltransferase converts LPA into phosphatidic acid (1,2-diacyl-sn-glycerol 3-phosphate) by esterifying an acyl-group to the sn-2 position of the glycerol backbone. Next, phosphatidate phosphatase catalyzes the conversion of phosphatidic acid into diacylglycerol. Last, the enzyme diacylglycerol O-acyltransferase synthesizes triacylglycerol from diacylglycerol and a fatty acyl-CoA.

Reactions:
1. NADH + Dihydroxyacetone phosphate + Hydrogen Ion => NAD + Glycerol 3-phosphate; catalysed by Glycerol-3-phosphate dehydrogenase [NAD(+)], cytoplasmic (gpdh-2)
2. Dihomo-gamma-Linolenoyl-CoA + Glycerol 3-phosphate => Coenzyme A + LPA(20:3(8Z,11Z,14Z)/0:0); catalysed by Probable glycerol-3-phosphate acyltransferase, mitochondrial (acl-6)
3. Transport: LPA(20:3(8Z,11Z,14Z)/0:0) [Mitochondrial Outer Membrane] => LPA(20:3(8Z,11Z,14Z)/0:0) [Endoplasmic Reticulum Membrane]
4. Arachidonyl-CoA + LPA(20:3(8Z,11Z,14Z)/0:0) => Coenzyme A + PA(20:3(8Z,11Z,14Z)/20:4(5Z,8Z,11Z,14Z)); catalysed by Putative 1-acyl-sn-glycerol-3-phosphate acyltransferase acl-1 (acl-1)
5. PA(20:3(8Z,11Z,14Z)/20:4(5Z,8Z,11Z,14Z)) + Water => DG(20:3(8Z,11Z,14Z)/20:4(5Z,8Z,11Z,14Z)/0:0) + Phosphate; catalysed by LiPIN (Mammalian lipodystrophy associated) homolog (lpin-1)
6. DG(20:3(8Z,11Z,14Z)/20:4(5Z,8Z,11Z,14Z)/0:0) + Eicosatetraenoyl-CoA => Coenzyme A + TG(20:3(8Z,11Z,14Z)/20:4(5Z,8Z,11Z,14Z)/20:4(8Z,11Z,14Z,17Z)); catalysed by O-acyltransferase (mboa-2)

Linked pathways:
Glycolysis via Dihydroxyacetone phosphate

Proteins:
Probable glycerol-3-phosphate dehydrogenase 2 (gpdh-2, P34517); O-acyltransferase (mboa-2, Q9NCE1); LiPIN (Mammalian lipodystrophy associated) homolog (lpin-1, Q9XXT5); Putative 1-acyl-sn-glycerol-3-phosphate acyltransferase acl-1 (acl-1, Q93841); Probable glycerol-3-phosphate acyltransferase, mitochondrial (acl-6, Q22949)

Metabolites:
Arachidonyl-CoA; Coenzyme A; DG(20:3(8Z,11Z,14Z)/20:4(5Z,8Z,11Z,14Z)/0:0); Dihomo-gamma-Linolenoyl-CoA; Dihydroxyacetone phosphate; Eicosatetraenoyl-CoA; Glycerol 3-phosphate; Hydrogen Ion; LPA(20:3(8Z,11Z,14Z)/0:0); NAD; NADH; PA(20:3(8Z,11Z,14Z)/20:4(5Z,8Z,11Z,14Z)); Phosphate; TG(20:3(8Z,11Z,14Z)/20:4(5Z,8Z,11Z,14Z)/20:4(8Z,11Z,14Z,17Z)); Water

Pathway: De Novo Triacylglycerol Biosynthesis TG(20:3(8Z,11Z,14Z)/20:4(5Z,8Z,11Z,14Z)/20:4(8Z,11Z,14Z,17Z)) (SMP0086389, PW087408)